One subsystem of Lactobacillus reuteri strain 105w (Tjmoutinho/Lactobacillus), a genome-scale metabolic model of Limosilactobacillus reuteri: 48 reactions and 37 genes.
The model file names no subsystems; reactions are grouped by the subsystem or pathway that their identifiers have in BiGG, VMH, KEGG or MetaCyc, so a group may be only a fragment of its pathway.

1. ATP:CMP phosphotransferase, EC 2.7.4.14, 2.7.4.25
   ATP + CMP + H+ <=> ADP + CDP  (cytosol)
   Genes: 1598_._339_._peg_._441

2. 2'-Deoxycytidine diphosphate:oxidized-thioredoxin 2'-oxidoreductase, EC 1.17.4.1
   CDP + trdrd => H2O + dCDP + trdox  (cytosol)
   Genes: 1598_._339_._peg_._1889 and 1598_._339_._peg_._297 and 1598_._339_._peg_._298

3. ATP:dCDP phosphotransferase, EC 2.7.4.6
   ATP + dCDP <=> ADP + dCTP  (cytosol)
   Genes: 1598_._339_._peg_._2189

4. ATP:dCMP phosphotransferase, EC 2.7.4.14, 2.7.4.25
   ATP + H+ + dCMP <=> ADP + dCDP  (cytosol)
   Genes: 1598_._339_._peg_._441

5. NADPH:oxidized-thioredoxin oxidoreductase, EC 1.6.4.5, 1.8.1.9
   NADPH + H+ + trdox <=> NADP + trdrd  (cytosol)
   Genes: 1598_._339_._peg_._1935 or 1598_._339_._peg_._353

6. 2'-Deoxyuridine 5'-triphosphate:oxydized-thioredoxin 2'-oxidoreductase, EC 1.17.4.2
   CTP + trdrd => H2O + dCTP + trdox  (cytosol)
   Genes: 1598_._339_._peg_._1735

7. 2'-Deoxyuridine 5'-triphosphate:oxydized-thioredoxin 2'-oxidoreductase, EC 1.17.4.2
   UTP + trdrd => H2O + dUTP + trdox  (cytosol)
   Genes: 1598_._339_._peg_._1735

8. ATP:dUDP phosphotransferase, EC 2.7.4.6
   ATP + dUDP <=> ADP + dUTP  (cytosol)
   Genes: 1598_._339_._peg_._2189

9. dUTP nucleotidohydrolase, EC 3.6.1.19, 3.6.1.23
   H2O + dUTP => PPi + 2 H+ + dUMP  (cytosol)
   Genes: 1598_._339_._peg_._924

10. ATP:deoxyuridine 5'-phosphotransferase, EC 2.7.1.21
   ATP + Deoxyuridine <=> ADP + H+ + dUMP  (cytosol)
   Genes: 1598_._339_._peg_._196

11. ATP:dUMP phosphotransferase, EC 2.7.4.4, 2.7.4.9
   ATP + H+ + dUMP <=> ADP + dUDP  (cytosol)
   Genes: 1598_._339_._peg_._1950 or 1598_._339_._peg_._650

12. 2'-Deoxyuridine 5'-monophosphate phosphohydrolase, EC 3.1.3.5
   H2O + dUMP => Phosphate + Deoxyuridine  (cytosol)
   Genes: 1598_._339_._peg_._1185

13. deoxyuridine:orthophosphate 2-deoxy-D-ribosyltransferase, EC 2.4.2.1, 2.4.2.23, 2.4.2.3
   Phosphate + Deoxyuridine <=> Uracil + deoxyribose-1-phosphate  (cytosol)
   Genes: 1598_._339_._peg_._550 or 1598_._339_._peg_._551

14. uracil hydro-lyase (adding D-ribose 5-phosphate;pseudouridine-5'-phosphate-forming), EC 3.2.-.-, 4.2.1.70
   Uracil + ribose-5-phosphate => H2O + Pseudouridine 5'-phosphate  (cytosol)
   Genes: 1598_._339_._peg_._148 and 1598_._339_._peg_._436

15. UMP:diphosphate phospho-alpha-D-ribosyltransferase, EC 2.4.2.9
   Uracil + PRPP => PPi + H+ + UMP  (cytosol)
   Genes: 1598_._339_._peg_._1056 and 1598_._339_._peg_._191

16. Uridine 5'-monophosphate phosphohydrolase, EC 3.1.3.5
   H2O + UMP => Phosphate + Uridine  (cytosol)
   Genes: 1598_._339_._peg_._1185

17. Uridine:phosphate alpha-D-ribosyltransferase, EC 2.4.2.2, 2.4.2.3
   Phosphate + Uridine <=> Uracil + Ribose 1-phosphate  (cytosol)
   Genes: 1598_._339_._peg_._551

18. Cytidine:orthophosphate alpha-D-ribosyltransferase, EC 2.4.2.2
   Phosphate + Cytidine <=> Cytosine + Ribose 1-phosphate  (cytosol)
   Genes: 1598_._339_._peg_._551

19. Cytosine aminohydrolase, EC 3.5.4.1
   H2O + H+ + Cytosine => NH3 + Uracil  (cytosol)
   Genes: 1598_._339_._peg_._2134

20. GTP:uridine 5'-phosphotransferase, EC 2.7.1.48
   GTP + Uridine <=> GDP + H+ + UMP  (cytosol)
   Genes: 1598_._339_._peg_._892

21. ATP:UMP phosphotransferase, EC 2.7.4.14, 2.7.4.22, 2.7.4.4
   ATP + H+ + UMP <=> ADP + UDP  (cytosol)
   Genes: 1598_._339_._peg_._1247 or (1598_._339_._peg_._1950 or 1598_._339_._peg_._650)

22. ATP:uridine 5'-phosphotransferase, EC 2.7.1.48
   ATP + Uridine <=> ADP + H+ + UMP  (cytosol)
   Genes: 1598_._339_._peg_._892

23. ITP:uridine 5'-phosphotransferase, EC 2.7.1.48
   ITP + Uridine <=> H+ + IDP + UMP  (cytosol)
   Genes: 1598_._339_._peg_._892

24. ITP:cytidine 5'-phosphotransferase, EC 2.7.1.48
   ITP + Cytidine <=> CMP + H+ + IDP  (cytosol)
   Genes: 1598_._339_._peg_._441

25. 5,10-Methylenetetrahydrofolate:dUMP C-methyltransferase, EC 2.1.1.45
   5-10-Methylenetetrahydrofolate + dUMP => dTMP + Dihydrofolate  (cytosol)
   Genes: 1598_._339_._peg_._448

26. Thymidylate 5'-phosphohydrolase, EC 3.1.3.35, 3.1.3.5
   H2O + dTMP => Phosphate + Thymidine  (cytosol)
   Genes: 1598_._339_._peg_._1185

27. ATP:thymidine 5'-phosphotransferase, EC 2.7.1.21
   ATP + Thymidine <=> ADP + H+ + dTMP  (cytosol)
   Genes: 1598_._339_._peg_._196

28. ATP:dTMP phosphotransferase, EC 2.7.4.12, 2.7.4.13, 2.7.4.9
   ATP + H+ + dTMP <=> ADP + dTDP  (cytosol)
   Genes: 1598_._339_._peg_._305

29. ATP:dTDP phosphotransferase, EC 2.7.4.6
   ATP + dTDP <=> ADP + TTP  (cytosol)
   Genes: 1598_._339_._peg_._2189

30. 2'-Deoxyuridine 5'-diphosphate:oxidized-thioredoxin 2'-oxidoreductase, EC 1.17.4.1
   UDP + trdrd => H2O + dUDP + trdox  (cytosol)
   Genes: 1598_._339_._peg_._1889 and 1598_._339_._peg_._297 and 1598_._339_._peg_._298

31. ATP:CDP phosphotransferase, EC 2.7.4.6
   ATP + CDP <=> ADP + CTP  (cytosol)
   Genes: 1598_._339_._peg_._2189

32. UTP:ammonia ligase(ADP-forming), EC 6.3.4.2
   ATP + NH3 + UTP <=> ADP + Phosphate + CTP + 2 H+  (cytosol)
   Genes: 1598_._339_._peg_._2162 or 1598_._339_._peg_._411

33. 2'-Deoxycytidine 5'-monophosphate phosphohydrolase, EC 3.1.3.-, 3.1.3.5
   H2O + dCMP => Phosphate + Deoxycytidine  (cytosol)
   Genes: 1598_._339_._peg_._1185

34. Deoxycytidine aminohydrolase, EC 3.5.4.14, 3.5.4.5
   H2O + H+ + Deoxycytidine => NH3 + Deoxyuridine  (cytosol)
   Genes: 1598_._339_._peg_._31 or 1598_._339_._peg_._32 or 1598_._339_._peg_._642

35. dCMP aminohydrolase, EC 3.5.4.12
   H2O + H+ + dCMP => NH3 + dUMP  (cytosol)
   Genes: 1598_._339_._peg_._1711

36. Orotidine-5'-phosphate:diphosphate phospho-alpha-D-ribosyl-transferase, EC 2.4.2.10
   PRPP + Orotate => PPi + H+ + Orotidylic acid  (cytosol)
   Genes: 1598_._339_._peg_._537 or 1598_._339_._peg_._517

37. orotidine-5'-phosphate carboxy-lyase (UMP-forming), EC 4.1.1.23
   H+ + Orotidylic acid => CO2 + UMP  (cytosol)
   Genes: 1598_._339_._peg_._538

38. (S)-Dihydroorotate amidohydrolase, EC 3.5.2.3
   H2O + S-Dihydroorotate <=> H+ + N-Carbamoyl-L-aspartate  (cytosol)
   Genes: 1598_._339_._peg_._540

39. Cytidine-5'-monophosphate phosphohydrolase, EC 3.1.3.5, 3.1.3.91
   H2O + CMP => Phosphate + Cytidine  (cytosol)
   Genes: 1598_._339_._peg_._1185

40. GTP:cytidine 5'-phosphotransferase, EC 2.7.1.-, 2.7.1.48
   GTP + Cytidine <=> GDP + CMP + H+  (cytosol)
   Genes: 1598_._339_._peg_._892

41. ATP:cytidine 5'-phosphotransferase, EC 2.7.1.-, 2.7.1.213, 2.7.1.48
   ATP + Cytidine <=> ADP + CMP + H+  (cytosol)
   Genes: 1598_._339_._peg_._892

42. UTP:cytidine 5'-phosphotransferase, EC 2.7.1.48
   UTP + Cytidine <=> UDP + CMP + H+  (cytosol)
   Genes: 1598_._339_._peg_._892

43. Cytidine aminohydrolase, EC 3.5.4.5
   H2O + H+ + Cytidine => NH3 + Uridine  (cytosol)
   Genes: 1598_._339_._peg_._31 or 1598_._339_._peg_._32 or 1598_._339_._peg_._642

44. 5-Methylcytosine aminohydrolase, EC 3.5.4.1
   H2O + H+ + 5-Methylcytosine => NH3 + Thymine  (cytosol)
   Genes: 1598_._339_._peg_._2134

45. hydrogen-carbonate:L-glutamine amido-ligase (ADP-forming, carbamate-phosphorylating), EC 6.3.5.5
   H2O + 2 ATP + L-Glutamine + H2CO3 => 2 ADP + Phosphate + L-Glutamate + 2 H+ + Carbamoylphosphate  (cytosol)
   Genes: 1598_._339_._peg_._149 and 1598_._339_._peg_._150

46. Carbamoyl-phosphate:L-aspartate carbamoyltransferase, EC 2.1.3.2
   L-Aspartate + Carbamoylphosphate => Phosphate + H+ + N-Carbamoyl-L-aspartate  (cytosol)
   Genes: 1598_._339_._peg_._541

47. ATP:UDP phosphotransferase, EC 2.7.4.6
   ATP + UDP <=> ADP + UTP  (cytosol)
   Genes: 1598_._339_._peg_._2189

48. UTP:L-glutamine amido-ligase (ADP-forming), EC 6.3.4.2
   H2O + ATP + L-Glutamine + UTP => ADP + Phosphate + L-Glutamate + CTP + 2 H+  (cytosol)
   Genes: 1598_._339_._peg_._2162 or 1598_._339_._peg_._411

Subsystem: Pyrimidine metabolism